One subsystem of B_adolescentis (behzadk/ParaGEM), a genome-scale metabolic model of an organism or community that the file does not name: 65 reactions and 28 genes.
The model file names no subsystems; reactions are grouped by the subsystem or pathway that their identifiers have in BiGG, VMH, KEGG or MetaCyc, so a group may be only a fragment of its pathway.

1. D-alanine-D-alanine ligase (reversible), EC 6.3.2.4
   2 D-Alanine + ATP <-> ADP + D-Alanyl-D-alanine + H+ + Phosphate  (cytosol)
   Genes: BAF38967_1

2. UDP-N-acetylmuramoyl-L-alanyl-D-glutamyl-meso-2,6-diaminopimeloyl-D-alanyl-D-alanine synthetase, EC 6.3.2.10
   D-Alanyl-D-alanine + ATP + UDP-N-acetylmuramoyl-L-alanyl-D-gamma-glutamyl-meso-2,6-diaminopimelate -> ADP + H+ + Phosphate + UDP-N-acetylmuramoyl-L-alanyl-D-glutamyl-meso-2,6-diaminopimeloyl-D-alanyl-D-alanine  (cytosol)
   Genes: BAF39886_1

3. Phospho-N-acetylmuramoyl-pentapeptide-transferase (meso-2,6-diaminopimelate), EC 2.7.8.13
   Undecaprenyl phosphate + UDP-N-acetylmuramoyl-L-alanyl-D-glutamyl-meso-2,6-diaminopimeloyl-D-alanyl-D-alanine -> Undecaprenyl-diphospho-N-acetylmuramoyl-L-alanyl-D-glutamyl-meso-2,6-diaminopimeloyl-D-alanyl-D-alanine + UMP  (cytosol)
   Genes: BAF39885_1

4. UDP-N-acetylglucosamine-N-acetylmuramyl-(pentapeptide)pyrophosphoryl-undecaprenol N-acetylglucosamine transferase, EC 2.4.1.227
   UDP-N-acetyl-D-glucosamine + Undecaprenyl-diphospho-N-acetylmuramoyl-L-alanyl-D-glutamyl-meso-2,6-diaminopimeloyl-D-alanyl-D-alanine -> H+ + Undecaprenyl-diphospho-N-acetylmuramoyl-(N-acetylglucosamine)-L-ala-D-glu-meso-2,6-diaminopimeloyl-D-ala-D-ala + UDP  (cytosol)
   Genes: BAF39882_1

5. PBP substrate translocator
   Undecaprenyl-diphospho-N-acetylmuramoyl-(N-acetylglucosamine)-L-ala-D-glu-meso-2,6-diaminopimeloyl-D-ala-D-ala [cytosol] <-> Undecaprenyl-diphospho-N-acetylmuramoyl-(N-acetylglucosamine)-L-ala-D-glu-meso-2,6-diaminopimeloyl-D-ala-D-ala [extracellular space]
   Genes: BAF39580_1

6. Murein polymerizing transglycosylase 2 (three linked units)
   Two linked disacharide pentapeptide murein units (uncrosslinked, middle of chain) + Undecaprenyl-diphospho-N-acetylmuramoyl-(N-acetylglucosamine)-L-ala-D-glu-meso-2,6-diaminopimeloyl-D-ala-D-ala -> H+ + Three linked disacharide pentapeptide murein units (uncrosslinked, middle of chain) + Undecaprenyl diphosphate  (extracellular space)
   Genes: BAF38938_1

7. Murein crosslinking transpeptidase 1A:(A2pm->D-ala) (periplasm)
   Three linked disacharide pentapeptide murein units (uncrosslinked, middle of chain) -> 2 D-Alanine + Three disacharide linked murein units (pentapeptide crosslinked tetrapeptide (A2pm->D-ala) tetrapeptide corsslinked tetrapeptide (A2pm->D-ala)) (middle of chain)  (extracellular space)
   Genes: BAF38938_1

8. Murein polymerizing transglycosylase
   2 Undecaprenyl-diphospho-N-acetylmuramoyl-(N-acetylglucosamine)-L-ala-D-glu-meso-2,6-diaminopimeloyl-D-ala-D-ala -> 2 H+ + Two linked disacharide pentapeptide murein units (uncrosslinked, middle of chain) + 2 Undecaprenyl diphosphate  (extracellular space)
   Genes: BAF38938_1

9. Murein crosslinking transpeptidase 1A:(A2pm->D-ala) (periplasm)
   Two linked disacharide pentapeptide murein units (uncrosslinked, middle of chain) -> D-Alanine + Two disacharide linked murein units, pentapeptide crosslinked tetrapeptide (A2pm->D-ala) (middle of chain)  (extracellular space)
   Genes: BAF38938_1

10. Murein crosslinking transpeptidase 1B:(A2pm->A2pm) (periplasm)
   Two linked disacharide pentapeptide murein units (uncrosslinked, middle of chain) -> D-Alanyl-D-alanine + Two disacharide linked murein units, pentapeptide corsslinked tripeptide (A2pm->A2pm) (middle of chain)  (extracellular space)
   Genes: BAF38938_1

11. Ethanolamine ammonia-lyase, EC 4.3.1.7
   Ethanolamine -> Acetaldehyde + Ammonium  (cytosol)

12. Fatty-acid-CoA thioesterase (decanoate), EC 3.1.2.2
   Decanoyl-CoA (n-C10:0CoA) + H2O -> CoA + Decanoate (n-C10:0) + H+  (cytosol)
   Genes: BAF39195_1

13. Acyl-[acyl-carrier-protein] synthetase  (n-C10:0), EC 6.2.1.20
   Acyl carrier protein + ATP + Decanoate (n-C10:0) -> AMP + Decanoyl-ACP (n-C10:0ACP) + Diphosphate  (cytosol)
   Genes: BAF39505_1

14. 3-oxoacyl-[acyl-carrier-protein] synthase (n-C12:0), EC 2.3.1.86
   Decanoyl-ACP (n-C10:0ACP) + H+ + Malonyl-[acyl-carrier protein] -> 3-Oxododecanoyl-[acyl-carrier protein] + Acyl carrier protein + CO2  (cytosol)

15. 3-oxoacyl-[acyl-carrier-protein] reductase (n-C12:0), EC 2.3.1.86
   3-Oxododecanoyl-[acyl-carrier protein] + H+ + NADPH <-> (R)-3-Hydroxydodecanoyl-[acyl-carrier protein] + NADP+  (cytosol)
   Genes: BAF39716_1

16. Acyl-[acyl-carrier-protein] synthetase  (n-C16:0), EC 6.2.1.20
   Acyl carrier protein + ATP + Hexadecanoate (n-C16:0) -> AMP + Palmitoyl-ACP (n-C16:0ACP) + Diphosphate  (cytosol)
   Genes: BAF39505_1

17. Acyl-[acyl-carrier-protein] synthetase  (n-C16:1)
   Acyl carrier protein + ATP + Hexadecenoate (n-C16:1) -> AMP + Cis-hexadec-9-enoyl-[acyl-carrier protein] (n-C16:1) + Diphosphate  (cytosol)
   Genes: BAF39505_1

18. Acyl-[acyl-carrier-protein] synthetase  (n-C18:1)
   Acyl carrier protein + ATP + Octadecenoate (n-C18:1) -> AMP + Cis-octadec-11-enoyl-[acyl-carrier protein] (n-C18:1) + Diphosphate  (cytosol)
   Genes: BAF39505_1

19. Acyl-[acyl-carrier-protein] synthetase  (n-C18:0), EC 6.2.1.20
   Acyl carrier protein + ATP + Octadecanoate (n-C18:0) -> AMP + Octadecanoyl-ACP (n-C18:0ACP) + Diphosphate  (cytosol)
   Genes: BAF39505_1

20. Acyl-[acyl-carrier-protein] synthetase  (n-C12:0), EC 6.2.1.
   Acyl carrier protein + ATP + Dodecanoate (n-C12:0) -> AMP + Dodecanoyl-ACP (n-C12:0ACP) + Diphosphate  (cytosol)
   Genes: BAF39505_1

21. Acyl-[acyl-carrier-protein] synthetase  (n-C8:0), EC 6.2.1.
   Acyl carrier protein + ATP + Octanoate (n-C8:0) -> AMP + Octanoyl-ACP (n-C8:0ACP) + Diphosphate  (cytosol)
   Genes: BAF39505_1

22. Fatty-acyl-ACP hydrolase, EC 3.1.2.21
   H2O + Octanoyl-ACP (n-C8:0ACP) -> Acyl carrier protein + H+ + Octanoate (n-C8:0)  (cytosol)

23. Fatty-acid-CoA thioesterase (hexadecanoate), EC 3.1.2.22
   H2O + Palmitoyl-CoA (n-C16:0CoA) -> CoA + H+ + Hexadecanoate (n-C16:0)  (cytosol)
   Genes: BAF39195_1

24. Fatty-acid-CoA thioesterase (hexanoate)
   H2O + Hexanoyl-CoA (n-C6:0CoA) -> CoA + H+ + Hexanoate (n-C6:0)  (cytosol)
   Genes: BAF39195_1

25. Fatty-acid-CoA thioesterase (octanoate)
   H2O + Octanoyl-CoA (n-C8:0CoA) -> CoA + H+ + Octanoate (n-C8:0)  (cytosol)
   Genes: BAF39195_1

26. Fatty-acid-CoA ligase (dodecanoate transport via vectoral Co-A coupling)
   ATP [cytosol] + CoA [cytosol] + Dodecanoate (n-C12:0) [periplasm] + H+ [periplasm] -> AMP [cytosol] + Dodecanoyl-CoA (n-C12:0CoA) [cytosol] + H+ [cytosol] + Diphosphate [cytosol]

27. Fatty-acid-CoA thioesterase (dodecanoate), EC 3.1.2.2
   Dodecanoyl-CoA (n-C12:0CoA) + H2O -> CoA + Dodecanoate (n-C12:0) + H+  (cytosol)
   Genes: BAF39195_1

28. Fatty-acid-CoA ligase (tetradecanoate transport via vectoral Co-A coupling)
   ATP [cytosol] + CoA [cytosol] + H+ [periplasm] + Tetradecanoate (n-C14:0) [periplasm] -> AMP [cytosol] + H+ [cytosol] + Diphosphate [cytosol] + Tetradecanoyl-CoA (n-C14:0CoA) [cytosol]

29. Fatty-acid-CoA thioesterase (tetradecanoate), EC 3.1.2.2
   H2O + Tetradecanoyl-CoA (n-C14:0CoA) -> CoA + H+ + Tetradecanoate (n-C14:0)  (cytosol)
   Genes: BAF39195_1

30. Fatty-acid-CoA ligase (tetradecenoate transport via vectoral Co-A coupling)
   ATP [cytosol] + CoA [cytosol] + H+ [periplasm] + Tetradecenoate (n-C14:1) [periplasm] -> AMP [cytosol] + H+ [cytosol] + Diphosphate [cytosol] + Tetradecenoyl-CoA (n-C14:1CoA) [cytosol]

31. Fatty-acid-CoA thioesterase (tetradecenoate)
   H2O + Tetradecenoyl-CoA (n-C14:1CoA) -> CoA + H+ + Tetradecenoate (n-C14:1)  (cytosol)
   Genes: BAF39195_1

32. Fatty-acid-CoA ligase (hexadecenoate transport via vectoral Co-A coupling)
   ATP [cytosol] + CoA [cytosol] + H+ [periplasm] + Hexadecenoate (n-C16:1) [periplasm] -> AMP [cytosol] + H+ [cytosol] + Hexadecenoyl-CoA (n-C16:1CoA) [cytosol] + Diphosphate [cytosol]

33. Fatty-acid-CoA thioesterase (hexadecenoate)
   H2O + Hexadecenoyl-CoA (n-C16:1CoA) -> CoA + H+ + Hexadecenoate (n-C16:1)  (cytosol)
   Genes: BAF39195_1

34. Fatty-acid-CoA ligase (octadecanoate transport via vectoral Co-A coupling)
   ATP [cytosol] + CoA [cytosol] + H+ [periplasm] + Octadecanoate (n-C18:0) [periplasm] -> AMP [cytosol] + H+ [cytosol] + Diphosphate [cytosol] + Stearoyl-CoA (n-C18:0CoA) [cytosol]

35. Fatty-acid-CoA thioesterase (octadecanoate), EC 3.1.2.2
   H2O + Stearoyl-CoA (n-C18:0CoA) -> CoA + H+ + Octadecanoate (n-C18:0)  (cytosol)
   Genes: BAF39195_1

36. Fatty-acid-CoA ligase (octadecenoate transport via vectoral Co-A coupling)
   ATP [cytosol] + CoA [cytosol] + H+ [periplasm] + Octadecenoate (n-C18:1) [periplasm] -> AMP [cytosol] + H+ [cytosol] + Octadecenoyl-CoA (n-C18:1CoA) [cytosol] + Diphosphate [cytosol]

37. Fatty-acid-CoA thioesterase (octadecenoate)
   H2O + Octadecenoyl-CoA (n-C18:1CoA) -> CoA + H+ + Octadecenoate (n-C18:1)  (cytosol)
   Genes: BAF39195_1

38. Glucosamine-1-phosphate N-acetyltransferase, EC 2.3.1.157
   Acetyl-CoA + D-Glucosamine 1-phosphate -> N-Acetyl-D-glucosamine 1-phosphate + CoA + H+  (cytosol)
   Genes: BAF39652_1

39. UDP-N-acetylglucosamine diphosphorylase, EC 2.7.7.23
   N-Acetyl-D-glucosamine 1-phosphate + H+ + UTP -> Diphosphate + UDP-N-acetyl-D-glucosamine  (cytosol)
   Genes: BAF39652_1

40. UDP-N-acetylglucosamine 2-epimerase, EC 5.1.3.14
   UDP-N-acetyl-D-glucosamine <-> UDP-N-acetyl-D-mannosamine  (cytosol)

41. UDP-N-acetylglucosamine 1-carboxyvinyltransferase, EC 2.5.1.7
   Phosphoenolpyruvate + UDP-N-acetyl-D-glucosamine -> Phosphate + UDP-N-acetyl-3-O-(1-carboxyvinyl)-D-glucosamine  (cytosol)
   Genes: BAF38964_1

42. UDP-N-acetylenolpyruvoylglucosamine reductase, EC 1.3.1.98
   H+ + NADPH + UDP-N-acetyl-3-O-(1-carboxyvinyl)-D-glucosamine -> NADP+ + UDP-N-acetylmuramate  (cytosol)
   Genes: BAF39075_1

43. UDP-N-acetylmuramoyl-L-alanine synthetase, EC 6.3.2.8
   L-Alanine + ATP + UDP-N-acetylmuramate -> ADP + H+ + Phosphate + UDP-N-acetylmuramoyl-L-alanine  (cytosol)
   Genes: BAF39881_1

44. UDP-N-acetylmuramoyl-L-alanyl-D-glutamate synthetase, EC 6.3.2.9
   ATP + D-Glutamate + UDP-N-acetylmuramoyl-L-alanine -> ADP + H+ + Phosphate + UDP-N-acetylmuramoyl-L-alanyl-D-glutamate  (cytosol)
   Genes: BAF39884_1

45. UDP-N-acetylmuramoyl-L-alanyl-D-glutamyl-meso-2,6-diaminopimelate synthetase, EC 6.3.2.13
   Meso-2,6-Diaminoheptanedioate + ATP + UDP-N-acetylmuramoyl-L-alanyl-D-glutamate -> ADP + H+ + Phosphate + UDP-N-acetylmuramoyl-L-alanyl-D-gamma-glutamyl-meso-2,6-diaminopimelate  (cytosol)
   Genes: BAF38898_1 or BAF39866_1

46. Alpha-D-glucose cytidylyltransferase, EC 2.7.7.33
   CTP + D-Glucose 1-phosphate + H+ <-> Diphosphate + CDP-glucose  (cytosol)

47. CDP glucose 4 6 dehydratase, EC 4.2.1.45
   CDP-glucose -> H2O + CDP-4-dehydro-6-deoxy-D-glucose  (cytosol)

48. CDP 4 dehydro 6 deoxyglucose reductase
   H+ + NADH + CDP-4-dehydro-6-deoxy-D-glucose -> H2O + NAD+ + CDP-4-dehydro-3-6-dideoxy-D-glucose  (cytosol)

49. CDP abequose synthase
   H+ + NADH + CDP-4-dehydro-3-6-dideoxy-D-glucose -> NAD+ + CDP-abequose  (cytosol)

50. Abequosyl transferase
   CDP-abequose + Undecaprenyl diphosphate galactose-rhamnose-mannose -> CDP + H+ + Undecaprenyl diphosphate galactose-rhamnose-mannose-abequose  (cytosol)

51. O-antigen Acetyl-Transferase
   Acetyl-CoA + Undecaprenyl diphosphate galactose-rhamnose-mannose-abequose -> CoA + Undecaprenyl diphosphate galactose-rhamnose-mannose-abequose-acetyl  (cytosol)

52. Glucose-1-phosphate thymidylyltransferase, EC 2.7.7.24
   DTTP + D-Glucose 1-phosphate + H+ -> DTDPglucose + Diphosphate  (cytosol)
   Genes: BAF40282_1 or BAF40290_1

53. DTDPglucose 4,6-dehydratase, EC 4.2.1.46
   DTDPglucose -> DTDP-4-dehydro-6-deoxy-D-glucose + H2O  (cytosol)
   Genes: BAF40281_1 or BAF40288_1

54. DTDP-4-dehydrorhamnose 3,5-epimerase, EC 5.1.3.13
   DTDP-4-dehydro-6-deoxy-D-glucose -> DTDP-4-dehydro-6-deoxy-L-mannose  (cytosol)

55. DTDP-4-dehydrorhamnose reductase, EC 1.1.1.133
   DTDP-4-dehydro-6-deoxy-L-mannose + H+ + NADPH -> DTDP-L-rhamnose + NADP+  (cytosol)
   Genes: BAF40289_1

56. Rhamnosyl transferase
   DTDP-L-rhamnose + Undecaprenyl diphosphate galactose -> DTDP + H+ + Undecaprenyl diphosphate galactose-rhamnose  (cytosol)

57. Mannosyl transferase
   GDP-D-mannose + Undecaprenyl diphosphate galactose-rhamnose -> GDP + H+ + Undecaprenyl diphosphate galactose-rhamnose-mannose  (cytosol)

58. UTP-glucose-1-phosphate uridylyltransferase (irreversible), EC 2.7.7.9
   D-Glucose 1-phosphate + H+ + UTP -> Diphosphate + UDPglucose  (cytosol)
   Genes: BAF39597_1

59. Glutamine-fructose-6-phosphate transaminase, EC 2.6.1.16
   D-Fructose 6-phosphate + L-Glutamine -> D-Glucosamine 6-phosphate + L-Glutamate  (cytosol)
   Genes: BAF39254_1

60. Phosphoglucosamine mutase, EC 5.4.2.10
   D-Glucosamine 1-phosphate <-> D-Glucosamine 6-phosphate  (cytosol)
   Genes: BAF39146_1 or BAF40075_1

61. Glutamate racemase, EC 5.1.1.3
   D-Glutamate <-> L-Glutamate  (cytosol)
   Genes: BAF39868_1 or BAF39949_1

62. Mannose-1-phosphate guanylyltransferase (GDP), EC 2.7.7.22
   GDP + H+ + D-Mannose 1-phosphate -> GDP-D-mannose + Phosphate  (cytosol)

63. Myo-inositol 1-phosphatase, EC 3.1.3.25
   H2O + 1D-myo-Inositol 1-phosphate -> Myo-Inositol + Phosphate  (cytosol)

64. Undecaprenyl-diphosphatase
   H2O + Undecaprenyl diphosphate -> H+ + Phosphate + Undecaprenyl phosphate  (cytosol)
   Genes: BAF39606_1

65. Undecaprenol-phosphate galactosephosphotransferase
   2 H+ + Undecaprenyl phosphate + UDPgalactose -> UMP + Undecaprenyl diphosphate galactose  (cytosol)

Genes: BAF39716_1, BAF39505_1, BAF38967_1, BAF39195_1, BAF39652_1, BAF40282_1, BAF40290_1, BAF39597_1, BAF39254_1, BAF39868_1, BAF39949_1, BAF38938_1, BAF39885_1, BAF39146_1, BAF40075_1, BAF40289_1, BAF40281_1, BAF40288_1, BAF38898_1, BAF39866_1, BAF39580_1, BAF38964_1, BAF39882_1, BAF39884_1, BAF39881_1, BAF39075_1, BAF39606_1, BAF39886_1

Subsystem: Cell Envelope Biosynthesis